One subsystem of SRR9220006.asm1 (Gibbons-Lab/2021_microbiome_course_data), a genome-scale metabolic model of an organism or community that the file does not name: 8 reactions and 3 genes.
The model file names no subsystems; reactions are grouped by the subsystem or pathway that their identifiers have in BiGG, VMH, KEGG or MetaCyc, so a group may be only a fragment of its pathway.

1. HMEDS
   2-C-methyl-D-erythritol 2,4-cyclodiphosphate + 2 Reduced ferredoxin → 2 Oxidized ferredoxin + H2O + Hmbpp c  (cytosol)
   Genes: k141_17_15

2. HMEDR
   2 H+ + Hmbpp c + NADH → H2O + Isopentenyl diphosphate + NAD+  (cytosol)
   Genes: k141_33_139

3. DCPDPS
   Farnesyl diphosphate + 7 Isopentenyl diphosphate → (E,E,E,E,E,E,E,Z,Z) Decaprenyl diphosphate + 7 Diphosphate  (cytosol)

4. UDPDPS2
   (E,E,E,E,E,E,E,Z,Z) Decaprenyl diphosphate + Isopentenyl diphosphate + H+ → Diphosphate + Undecaprenyl diphosphate  (cytosol)
   Genes: k141_17_18

5. Decaprenyl synthase, EC 2.5.1.91
   Farnesyl diphosphate + 7 Isopentenyl diphosphate → All trans Decaprenyl diphosphate + 7 Diphosphate  (cytosol)
   Genes: k141_17_18

6. Undecaprenyl-diphosphate synthase
   All trans Decaprenyl diphosphate + Isopentenyl diphosphate + H+ → Diphosphate + Undecaprenyl diphosphate  (cytosol)
   Genes: k141_17_18

7. IPDPUDCT
   Geranylgeranyl diphosphate + 7 Isopentenyl diphosphate + H+ → 7 Diphosphate + Undecaprenyl diphosphate  (cytosol)
   Genes: k141_17_18

8. 2C-methyl-D-erythritol 2,4 cyclodiphosphate dehydratase
   2-C-methyl-D-erythritol 2,4-cyclodiphosphate + H+ → 1-hydroxy-2-methyl-2-(E)-butenyl 4-diphosphate + H2O  (cytosol)
   Genes: k141_17_15

Genes: k141_17_18, k141_33_139, k141_17_15

Subsystem: Polyprenyl Metabolism